One subsystem of AGORA2 Pseudomonas fluorescens NCIMB 11764, a genome-scale metabolic model of Pseudomonas fluorescens NCIMB 11764, version 2.01: 19 reactions and 35 genes.
Reactions are grouped by the subsystem they have in other AGORA2 strains.

reaction | equation | compartment | EC | gene rule | PMID
ATP phosphoribosyltransferase | ATP + 5-Phospho-alpha-D-ribose 1-diphosphate => Diphosphate + 1-(5-Phosphoribosyl)-ATP | cytoplasm | 2.4.2.17 | 1221522.3.5001_2.peg or 1221522.3.64_1.peg | -
phosphoribosyl-ATP pyrophosphatase | H2O + 1-(5-Phosphoribosyl)-ATP => H+ + Diphosphate + 1-(5-Phosphoribosyl)-AMP | cytoplasm | 3.6.1.31 | 1221522.3.3509_4.peg | -
phosphoribosyl-AMP cyclohydrolase | H2O + 1-(5-Phosphoribosyl)-AMP => 1-(5-Phosphoribosyl)-5-[(5-phosphoribosylamino)methylideneamino]imidazole-4-carboxamide | cytoplasm | 3.5.4.19 | 1221522.3.3510_5.peg | -
1-(5-phosphoribosyl)-5-[(5-phosphoribosylamino)methylideneamino)imidazole-4-carboxamide isomerase | 1-(5-Phosphoribosyl)-5-[(5-phosphoribosylamino)methylideneamino]imidazole-4-carboxamide <=> 5-[(5-phospho-1-deoxyribulos-1-ylamino)methylideneamino]-1-(5-phosphoribosyl)imidazole-4-carboxamide | cytoplasm | 5.3.1.16 | 1221522.3.2538_6.peg | -
Imidazole-glycerol-3-phosphate synthase | L-glutamine + 5-[(5-phospho-1-deoxyribulos-1-ylamino)methylideneamino]-1-(5-phosphoribosyl)imidazole-4-carboxamide => 5-Amino-1-(5-Phospho-D-ribosyl)imidazole-4-carboxamide + D-erythro-1-(Imidazol-4-yl)glycerol 3-phosphate + L-glutamate + H+ | cytoplasm | 2.4.2.- | 1221522.3.2536_7.peg | -
imidazoleglycerol-phosphate dehydratase | D-erythro-1-(Imidazol-4-yl)glycerol 3-phosphate => H2O + 3-(Imidazol-4-yl)-2-oxopropyl phosphate | cytoplasm | 4.2.1.19 | 1221522.3.2535_8.peg | -
Histidinol-phosphate aminotransferase (EC 2.6.1.9) | 2-Oxoglutarate + L-Histidinol phosphate <=> L-glutamate + 3-(Imidazol-4-yl)-2-oxopropyl phosphate | cytoplasm | 2.6.1.9 | 1221522.3.66_9.peg | -
Nforglu[c] amidohydrolase | H2O + N-Formyl-L-glutamate <=> Formate + L-glutamate | cytoplasm | 3.5.1.68 | B723_RS07285 | -
histidinol-phosphatase | H2O + L-Histidinol phosphate => L-Histidinol + phosphate | cytoplasm | 3.1.3.15 | 1221522.3.5734.peg | -
histidinol dehydrogenase | H2O + L-Histidinol + 2 NAD+ => 3 H+ + L-histidine + 2 NADH | cytoplasm | 1.1.1.23 | 1221522.3.65_15.peg | -
Histidase | L-histidine => Ammonium + Urocanate | cytoplasm | 4.3.1.3 | B723_RS07275 or B723_RS07270 | -
Urocanase | H2O + Urocanate => 4-Imidazolone-5-propanoate | cytoplasm | 4.2.1.49 | B723_RS07245 | -
Imidazolonepropionase | 4-Imidazolone-5-propanoate + H2O => N-Formimidoyl-L-glutamate + H+ | cytoplasm | 3.5.2.7 | B723_RS07280 | -
formimidoylglutamase | N-Formimidoyl-L-glutamate + H2O + H+ => Formamide + L-glutamate | cytoplasm | 3.5.3.8 | - | -
N-Formimino-L-glutamate iminohydrolase | N-Formimidoyl-L-glutamate + H2O + H+ <=> N-Formyl-L-glutamate + Ammonium | cytoplasm | 3.5.3.8 | B723_RS07230 | -
L-histidinol:NAD+ oxidoreductase | L-Histidinol + NAD+ <=> H+ + L-Histidinal + NADH | cytoplasm | - | B723_RS09805 | -
L-histidinal:NAD+ oxidoreductase | H2O + L-Histidinal + NAD+ => 2 H+ + L-histidine + NADH | cytoplasm | - | B723_RS09805 | -
Imidazole Acetaldeyde Dehydrogenase | H2O + imidazole-4-acetaldehyde + NAD+ => 2 H+ + imidazol-4-ylacetate + NADH | cytoplasm | 1.2.1.3 | B723_RS01365 or B723_RS18850 or B723_RS18365 or B723_RS27400 or B723_RS25540 or B723_RS21765 or B723_RS25060 or B723_RS28095 or B723_RS18290 or B723_RS21290 or B723_RS03100 or B723_RS04010 or B723_RS00800 or B723_RS23350 | -
iad[c] amidohydrolase | H2O + Indole-3-acetamide => indole-3-acetate + Ammonium | cytoplasm | 3.5.1.4 | B723_RS10745 or B723_RS02215 or B723_RS30740 or B723_RS31305 | -

Subsystem: Histidine metabolism